AGORA2 Salmonella enterica subsp enterica serovar Agona str 54 O 08: Bile acid metabolism
Organism: Salmonella enterica subsp enterica serovar Agona str 54 O 08
3 reactions and 2 genes.

1. Glycodeoxycholate hydrolysis by bile salt hydrolase (EC 3.5.1.24), periplasmatic
   Glycodeoxycholic Acid + Water => deoxycholic acid + Glycine + proton  (periplasm)

2. rxn03289
   3alpha,7alpha,12alpha,24-Tetrahydroxy-5beta-cholestanoyl-CoA + Nicotinamide adenine dinucleotide <=> 3alpha,7alpha,12alpha-trihydroxy-24-oxo-5beta-cholestan-26-oyl-CoA(4-) + proton + Nicotinamide adenine dinucleotide - reduced  (cytosol)
   Genes: SA54_RS09480 or SA54_RS24055

3. Taurodeoxycholate hydrolysis by bile salt hydrolase (EC 3.5.1.24), periplasmatic
   Water + Taurodeoxycholic acid => deoxycholic acid + Taurine  (periplasm)

Genes: SA54_RS09480, SA54_RS24055